Pathway: Glycolysis / Gluconeogenesis - Vibrio cholerae O27 10432-62
KEGG pathway vcz00010
Organism: Vibrio cholerae O27 10432-62 (Prokaryotes > Bacteria > other Gammaproteobacteria > Vibrio)
The steps and any description are KEGG's general ones. This genome's genes are matched to them by orthology.
Class: Metabolism > Carbohydrate metabolism

Glycolysis is the process of converting glucose into pyruvate and generating small amounts of ATP (energy) and NADH (reducing power). It is a central pathway that produces important precursor metabolites: six-carbon compounds of glucose-6P and fructose-6P and three-carbon compounds of glycerone-P, glyceraldehyde-3P, glycerate-3P, phosphoenolpyruvate, and pyruvate. Acetyl-CoA, another important precursor metabolite, is produced by oxidative decarboxylation of pyruvate. When the enzyme genes of this pathway are examined in completely sequenced genomes, the reaction steps of three-carbon compounds from glycerone-P to pyruvate form a conserved core module, which is found in almost all organisms and which sometimes contains operon structures in bacterial genomes. Gluconeogenesis is a synthesis pathway of glucose from noncarbohydrate precursors. It is essentially a reversal of glycolysis with minor variations of alternative paths.

Gluconeogenesis, oxaloacetate => fructose-6P (module M00003, complete in this genome):
(1) Oxaloacetate => Phosphoenolpyruvate. ATP + Oxaloacetate <=> ADP + Phosphoenolpyruvate + CO2 (R00341, EC 4.1.1.49). Catalysed by phosphoenolpyruvate carboxykinase (ATP): pckA (VAB027_156).
(2) Phosphoenolpyruvate <=> 2-Phospho-D-glycerate. 2-Phospho-D-glycerate <=> Phosphoenolpyruvate + H2O (R00658, EC 4.2.1.11). Catalysed by enolase 1/2/3: eno (VAB027_3074).
(3) 2-Phospho-D-glycerate <=> 3-Phospho-D-glycerate (R01518, EC 5.4.2.12). Catalysed by 2,3-bisphosphoglycerate-independent phosphoglycerate mutase: gpmI (VAB027_3505).
(4) 3-Phospho-D-glycerate <=> 3-Phospho-D-glyceroyl phosphate. ATP + 3-Phospho-D-glycerate <=> ADP + 3-Phospho-D-glyceroyl phosphate (R01512, EC 2.7.2.3). Catalysed by phosphoglycerate kinase: VAB027_3346.
(5) 3-Phospho-D-glyceroyl phosphate <=> D-Glyceraldehyde 3-phosphate. D-Glyceraldehyde 3-phosphate + Orthophosphate + NAD+ <=> 3-Phospho-D-glyceroyl phosphate + NADH + H+ (R01061, EC 1.2.1.12). Catalysed by glyceraldehyde 3-phosphate dehydrogenase (phosphorylating): gap (VAB027_346), gap (VAB027_2634).
(6) D-Glyceraldehyde 3-phosphate <=> Glycerone phosphate (R01015, EC 5.3.1.1). Catalysed by triosephosphate isomerase (TIM): tpiA (VAB027_225).
(7) Glycerone phosphate + D-Glyceraldehyde 3-phosphate <=> D-Fructose 1,6-bisphosphate. D-Fructose 1,6-bisphosphate <=> Glycerone phosphate + D-Glyceraldehyde 3-phosphate (R01068, EC 4.1.2.13). Catalysed by fructose-bisphosphate aldolase, class II: fbaA (VAB027_3345).
(8) D-Fructose 1,6-bisphosphate => D-Fructose 6-phosphate. D-Fructose 1,6-bisphosphate + H2O <=> D-Fructose 6-phosphate + Orthophosphate (R00762, EC 3.1.3.11). Catalysed by fructose-1,6-bisphosphatase I: VAB027_1324.

Pyruvate oxidation, pyruvate => acetyl-CoA (module M00307, complete in this genome):
(1) Pyruvate + Thiamin diphosphate => 2-(alpha-Hydroxyethyl)thiamine diphosphate. Pyruvate + Thiamin diphosphate <=> 2-(alpha-Hydroxyethyl)thiamine diphosphate + CO2 (R00014, EC 1.2.4.1). Catalysed by pyruvate dehydrogenase E1 component: aceE (VAB027_3039).
(2) 2-(alpha-Hydroxyethyl)thiamine diphosphate + Enzyme N6-(lipoyl)lysine <=> [Dihydrolipoyllysine-residue acetyltransferase] S-acetyldihydrolipoyllysine + Thiamin diphosphate (R03270, EC 1.2.4.1). Catalysed by pyruvate dehydrogenase E1 component: aceE.
(3) [Dihydrolipoyllysine-residue acetyltransferase] S-acetyldihydrolipoyllysine <=> Acetyl-CoA + Enzyme N6-(dihydrolipoyl)lysine. Acetyl-CoA + Enzyme N6-(dihydrolipoyl)lysine <=> CoA + [Dihydrolipoyllysine-residue acetyltransferase] S-acetyldihydrolipoyllysine (R02569, EC 2.3.1.12). Catalysed by pyruvate dehydrogenase E2 component (dihydrolipoyllysine-residue acetyltransferase): aceF (VAB027_3038).
Alternative to steps 1-3: Pyruvate => Acetyl-CoA. Pyruvate + CoA + NAD+ <=> Acetyl-CoA + CO2 + NADH + H+ (R00209, EC 1.2.1.104). Catalysed by pyruvate dehydrogenase E1 component: aceE; dihydrolipoyl dehydrogenase: VAB027_252, lpdA (VAB027_3037); pyruvate dehydrogenase E2 component (dihydrolipoyllysine-residue acetyltransferase): aceF. Alternatively: 2 Reduced ferredoxin + Acetyl-CoA + CO2 + 2 H+ <=> 2 Oxidized ferredoxin + Pyruvate + CoA (R01196, EC 1.2.7.1). Catalysed by pyruvate-ferredoxin/flavodoxin oxidoreductase: nifJ (VAB027_630). Alternatively: Pyruvate + CoA + Oxidized flavodoxin <=> Acetyl-CoA + CO2 + Reduced flavodoxin (R10866, EC 1.2.8.1). Catalysed by pyruvate-ferredoxin/flavodoxin oxidoreductase: nifJ.
(4) Enzyme N6-(dihydrolipoyl)lysine <=> Enzyme N6-(lipoyl)lysine. Enzyme N6-(dihydrolipoyl)lysine + NAD+ <=> Enzyme N6-(lipoyl)lysine + NADH + H+ (R07618, EC 1.8.1.4). Catalysed by dihydrolipoyl dehydrogenase: VAB027_252, lpdA.

Glycolysis (Embden-Meyerhof pathway), glucose => pyruvate (module M00001, partly present):
(1) alpha-D-Glucose => alpha-D-Glucose 6-phosphate. Reaction R01786 or R02189 or R09085. No gene is listed for this step.
(2) alpha-D-Glucose 6-phosphate <=> D-Fructose 6-phosphate (R13199, EC 5.3.1.9). Catalysed by glucose-6-phosphate isomerase: VAB027_3459.
(3) D-Fructose 6-phosphate => D-Fructose 1,6-bisphosphate. ATP + D-Fructose 6-phosphate <=> ADP + D-Fructose 1,6-bisphosphate (R00756, EC 2.7.1.11). Catalysed by 6-phosphofructokinase 1: pfkA (VAB027_207).
(4) D-Fructose 1,6-bisphosphate <=> Glycerone phosphate + D-Glyceraldehyde 3-phosphate. Reaction R01068 (fbaA), as in step 7 of module M00003.
(5) Glycerone phosphate <=> D-Glyceraldehyde 3-phosphate. Reaction R01015 (tpiA), as in step 6 of module M00003.
(6) D-Glyceraldehyde 3-phosphate <=> 3-Phospho-D-glyceroyl phosphate. Reaction R01061 (gap), as in step 5 of module M00003.
(7) 3-Phospho-D-glyceroyl phosphate <=> 3-Phospho-D-glycerate. Reaction R01512 (VAB027_3346), as in step 4 of module M00003.
(8) 3-Phospho-D-glycerate <=> 2-Phospho-D-glycerate. Reaction R01518 (gpmI), as in step 3 of module M00003.
(9) 2-Phospho-D-glycerate <=> Phosphoenolpyruvate. Reaction R00658 (eno), as in step 2 of module M00003.
(10) Phosphoenolpyruvate => Pyruvate. ATP + Pyruvate <=> ADP + Phosphoenolpyruvate (R00200, EC 2.7.1.40). Catalysed by pyruvate kinase: pyk (VAB027_3338), pyk (VAB027_2642), pyk (VAB027_469).

Further reactions:
alpha-D-Glucose <=> beta-D-Glucose (R01602, EC 5.1.3.3). Catalysed by aldose 1-epimerase: galM (VAB027_2239).
alpha-D-Glucose 6-phosphate <=> beta-D-Glucose 6-phosphate (R02739, EC 5.1.3.15, 5.3.1.9). Catalysed by glucose-6-phosphate 1-epimerase: VAB027_2635; glucose-6-phosphate isomerase: VAB027_3459.
alpha-D-Glucose 6-phosphate <=> beta-D-Fructose 6-phosphate (R02740, EC 5.3.1.9). Catalysed by glucose-6-phosphate isomerase: VAB027_3459.
Pyruvate <=> Phosphoenolpyruvate. ATP + Pyruvate + H2O <=> AMP + Phosphoenolpyruvate + Orthophosphate (R00199, EC 2.7.9.2). Catalysed by pyruvate, water dikinase: ppsA (VAB027_1141).
Acetate => Acetyl-CoA. ATP + Acetate + CoA <=> AMP + Diphosphate + Acetyl-CoA (R00235, EC 6.2.1.1). Catalysed by acetyl-CoA synthetase: acs (VAB027_3548).
Acetaldehyde <=> Acetate. Acetaldehyde + NADP+ + H2O <=> Acetate + NADPH + H+ (R00711, EC 1.2.1.-). Catalysed by aldehyde dehydrogenase: VAB027_2471.
Ethanol <=> Acetaldehyde. Ethanol + NAD+ <=> Acetaldehyde + NADH + H+ (R00754, EC 1.1.1.1). Catalysed by acetaldehyde dehydrogenase / alcohol dehydrogenase: VAB027_2670.
D-Glucose 1-phosphate <=> alpha-D-Glucose 6-phosphate (R00959, EC 5.4.2.2). Catalysed by phosphoglucomutase: pgm (VAB027_2731).
D-Glucose => alpha-D-Glucose 6-phosphate. Protein N(pi)-phospho-L-histidine + D-Glucose <=> Protein histidine + alpha-D-Glucose 6-phosphate (R02738, EC 2.7.1.199). Catalysed by sugar PTS system EIIA component: crr (VAB027_1653); glucose PTS system EIICB or EIICBA component: ptsG (VAB027_2650).
Salicin => Salicin 6-phosphate. Protein N(pi)-phospho-L-histidine + Salicin <=> Protein histidine + Salicin 6-phosphate (R04394, EC 2.7.1.-). Catalysed by sugar PTS system EIIA component: crr.
Salicin 6-phosphate => beta-D-Glucose 6-phosphate. Salicin 6-phosphate + H2O <=> Salicyl alcohol + beta-D-Glucose 6-phosphate (R05134, EC 3.2.1.86). Catalysed by 6-phospho-beta-glucosidase: VAB027_1960; 6-phospho-beta-glucosidase: VAB027_2201.
Arbutin => Arbutin 6-phosphate. Protein N(pi)-phospho-L-histidine + Arbutin <=> Protein histidine + Arbutin 6-phosphate (R05132, EC 2.7.1.-). Catalysed by sugar PTS system EIIA component: crr.
Arbutin 6-phosphate => beta-D-Glucose 6-phosphate. Arbutin 6-phosphate + H2O <=> Hydroquinone + beta-D-Glucose 6-phosphate (R05133, EC 3.2.1.86). Catalysed by 6-phospho-beta-glucosidase: VAB027_1960; 6-phospho-beta-glucosidase: VAB027_2201.

Compounds on the reference map, across all species:
Pyruvate; Acetyl-CoA; D-Glucose; Acetate; Oxaloacetate; Thiamin diphosphate; Phosphoenolpyruvate; Acetaldehyde; D-Fructose 6-phosphate; D-Glucose 1-phosphate; Glycerone phosphate; D-Glyceraldehyde 3-phosphate; (S)-Lactate; 3-Phospho-D-glycerate; beta-D-Glucose; 3-Phospho-D-glyceroyl phosphate; alpha-D-Glucose; D-Fructose 1,6-bisphosphate; Ethanol; 2-Phospho-D-glycerate; alpha-D-Glucose 6-phosphate; 2,3-Bisphospho-D-glycerate; beta-D-Glucose 6-phosphate; Salicin; 2-(alpha-Hydroxyethyl)thiamine diphosphate; Arbutin; Arbutin 6-phosphate; Salicin 6-phosphate; Enzyme N6-(lipoyl)lysine; Enzyme N6-(dihydrolipoyl)lysine; [Dihydrolipoyllysine-residue acetyltransferase] S-acetyldihydrolipoyllysine

Modules complete in this genome:
Glycolysis, core module involving three-carbon compounds (M00002)
Gluconeogenesis, oxaloacetate => fructose-6P (M00003)
Pyruvate oxidation, pyruvate => acetyl-CoA (M00307)

Related pathways:
Citrate cycle (TCA cycle); Pentose phosphate pathway; Starch and sucrose metabolism; Pyruvate metabolism; Propanoate metabolism; Carbon fixation by Calvin cycle
